2-oxoglutarate decarboxylation to succinyl-CoA in an organism or community that the file does not name
Subsystem of output_orthofinder_from_CFT073 (PaulineGHG/aucomana), a genome-scale metabolic model of an organism or community that the file does not name. It holds 3 reactions and 6 genes.

reaction | equation | compartment | EC | gene rule | PMID
2-oxoglutarate dehydrogenase E1 component | 2-oxoglutarate + a [2-oxoglutarate dehydrogenase E2 protein] N6-lipoyl-L-lysine + H+ -> a [2-oxoglutarate dehydrogenase E2 protein] N6-S-succinyldihydrolipoyl-L-lysine + CO2 | cytosol | - | (UTI89_C4630) or (UTI89_C4633) or (UTI89_C0721) or (UTI89_C0129) | -
2-oxoglutarate dehydrogenase E1 component | CoA + a [2-oxoglutarate dehydrogenase E2 protein] N6-S-succinyldihydrolipoyl-L-lysine -> succinyl-CoA + a [2-oxoglutarate dehydrogenase E2 protein] N6-dihydrolipoyl-L-lysine | cytosol | - | (UTI89_C4630) or (UTI89_C4632) or (UTI89_C0721) or (UTI89_C4633) or (UTI89_C0722) or (UTI89_C0129) | -
Dihydrolipoamide dehydrogenase | a [2-oxoglutarate dehydrogenase E2 protein] N6-dihydrolipoyl-L-lysine + NAD+ -> a [2-oxoglutarate dehydrogenase E2 protein] N6-lipoyl-L-lysine + NADH + H+ | cytosol | - | (UTI89_C4630) or (UTI89_C4633) or (UTI89_C0721) or (UTI89_C0129) | -

Genes: UTI89_C4630, UTI89_C4633, UTI89_C0721, UTI89_C0129, UTI89_C4632, UTI89_C0722